De Novo Triacylglycerol Biosynthesis TG(16:1(9Z)/14:0/22:6(4Z,7Z,10Z,13Z,16Z,19Z)) (SMP0021194, PW022069)

Organism: Homo sapiens
Category: Metabolite Pathway / Metabolic

Description:
A triglyceride (TG, triacylglycerol, TAG, or triacylglyceride) is an ester derived from glycerol and three fatty acids. Triglycerides are the main constituents of body fat in humans and other animals, as well as vegetable fat. They are also present in the blood to enable the bidirectional transference of adipose fat and blood glucose from the liver, and are a major component of human skin oils. (Wikipedia) De novo biosynthesis of triglycerides is also known as the phosphatidic acid pathway, and it is mainly associated with the liver and adipose tissue. All membrane-localized enzymes are coloured dark green in the image. First, dihydroxyacetone phosphate (or glycerone phosphate) from glycolysis is used by the cytosolic enzyme glycerol-3-phosphate dehydrogenase [NAD(+)] to synthesize sn-glycerol 3-phosphate. Second, the mitochondrial outer membrane enzyme glycerol-3-phosphate acyltransferase esterifies an acyl-group to the sn-1 position of sn-glycerol 3-phosphate to form 1-acyl-sn-glycerol 3-phosphate (lysophosphatidic acid or LPA). The next three steps are localized to the endoplasmic reticulum membrane. The enzyme 1-acyl-sn-glycerol-3-phosphate acyltransferase converts LPA into phosphatidic acid (1,2-diacyl-sn-glycerol 3-phosphate) by esterifying an acyl-group to the sn-2 position of the glycerol backbone. Next, magnesium-dependent phosphatidate phosphatase catalyzes the conversion of phosphatidic acid into diacylglycerol. Last, the enzyme diacylglycerol O-acyltransferase synthesizes triacylglycerol from diacylglycerol and a fatty acyl-CoA.

Proteins:
Glycerol-3-phosphate acyltransferase 1, mitochondrial (GPAM, Q9HCL2); Glycerol-3-phosphate dehydrogenase [NAD(+)], cytoplasmic (GPD1, P21695); 1-acyl-sn-glycerol-3-phosphate acyltransferase alpha (AGPAT1, Q99943); Diacylglycerol O-acyltransferase 1 (DGAT1, O75907); Phosphatidate phosphatase LPIN1 (LPIN1, Q14693)

Metabolites:
Coenzyme A; DG(16:1(9Z)/14:0/0:0); Dihydroxyacetone phosphate; Docosahexaenoyl-CoA; Glycerol 3-phosphate; Hydrogen Ion; LPA(16:1(9Z)/0:0); NAD; NADH; PA(16:1(9Z)/14:0); Palmitoleyl-CoA; Phosphate; TG(16:1(9Z)/14:0/22:6(4Z,7Z,10Z,13Z,16Z,19Z)); Tetradecanoyl-CoA; Water

Steps:
1. NADH + Dihydroxyacetone phosphate + Hydrogen Ion => NAD + Glycerol 3-phosphate; catalyst: Glycerol-3-phosphate dehydrogenase [NAD(+)], cytoplasmic (GPD1)
2. Palmitoleyl-CoA + Glycerol 3-phosphate => Coenzyme A + LPA(16:1(9Z)/0:0); catalyst: Glycerol-3-phosphate acyltransferase 1, mitochondrial (GPAM)
3. LPA(16:1(9Z)/0:0) + Tetradecanoyl-CoA => Coenzyme A + PA(16:1(9Z)/14:0); catalyst: 1-acyl-sn-glycerol-3-phosphate acyltransferase alpha (AGPAT1)
4. Water + PA(16:1(9Z)/14:0) => DG(16:1(9Z)/14:0/0:0) + Phosphate; catalyst: Phosphatidate phosphatase LPIN1 (LPIN1)
5. Docosahexaenoyl-CoA + DG(16:1(9Z)/14:0/0:0) => Coenzyme A + TG(16:1(9Z)/14:0/22:6(4Z,7Z,10Z,13Z,16Z,19Z)); catalyst: Diacylglycerol O-acyltransferase 1 (DGAT1)

Linked pathways:
Glycolysis via Dihydroxyacetone phosphate

References:
PMID 18238778, PMID 21873652, PMID 16214399, PMID 8944226, PMID 24549054, PMID 7772607, PMID 14702039, PMID 17974005